Pentose and glucuronate interconversions in Lactiplantibacillus plantarum
Subsystem of Lactobacillus plantarum strain UC8491 (Tjmoutinho/Lactobacillus), a genome-scale metabolic model of Lactiplantibacillus plantarum. It holds 12 reactions and 17 genes.
The model file names no subsystems; reactions are grouped by the subsystem or pathway that their identifiers have in BiGG, VMH, KEGG or MetaCyc, so a group may be only a fragment of its pathway.

1. Xylitol:NAD+ 2-oxidoreductase (D-xylulose-forming) (rxn01385_c), EC 1.1.1.9
   NAD + Xylitol <=> NADH + H+ + D-Lyxulose  (cytosol)
   Genes: 1590_._262_._peg_._1222

2. D-xylose aldose-ketose-isomerase (rxn01044_c), EC 5.3.1.5
   Xylose <=> D-Lyxulose  (cytosol)
   Genes: 1590_._262_._peg_._1860

3. ATP:D-ribulose 5-phosphotransferase (rxn01114_c), EC 2.7.1.16, 2.7.1.47
   ATP + D-Ribulose <=> ADP + H+ + D-Ribulose5-phosphate  (cytosol)
   Genes: 1590_._262_._peg_._2937 or 1590_._262_._peg_._1531

4. UTP:alpha-D-glucose-1-phosphate uridylyltransferase (rxn00213_c), EC 2.7.7.9
   UTP + Glucose-1-phosphate <=> PPi + UDP-glucose  (cytosol)
   Genes: 1590_._262_._peg_._3209

5. 2-Dehydro-3-deoxy-D-gluconate:NAD+ 5-oxidoreductase (rxn01124_c), EC 1.1.1.125, 1.1.1.127
   NAD + 2-keto-3-deoxygluconate <=> NADH + H+ + 2,5-Diketo-3-deoxy-D-gluconate  (cytosol)
   Genes: 1590_._262_._peg_._2884 or 1590_._262_._peg_._2884

6. ATP:L-xylulose 1-phosphotransferase (rxn01390_c), EC 2.7.1.5
   ATP + L-Lyxulose <=> ADP + H+ + L-Xylulose 1-phosphate  (cytosol)
   Genes: 1590_._262_._peg_._2963

7. L-xylulose 1-phosphate glycolaldehyde-lyase (glycerone-phosphate-forming) (rxn01308_c), EC 4.1.2.19
   L-Xylulose 1-phosphate <=> Glycerone-phosphate + Glycolaldehyde  (cytosol)
   Genes: 1590_._262_._peg_._1978 or 1590_._262_._peg_._2932

8. L-Arabitol:NADP+ 1-oxidoreductase (rxn01291_c), EC 1.1.1.21
   NADP + L-Lyxitol <=> NADPH + H+ + L-Arabinose  (cytosol)
   Genes: 1590_._262_._peg_._2734 or 1590_._262_._peg_._2798 or 1590_._262_._peg_._395

9. L-Arabinose aldose-ketose-isomerase (rxn01292_c), EC 5.3.1.4
   L-Arabinose <=> L-Ribulose  (cytosol)
   Genes: 1590_._262_._peg_._2935 or 1590_._262_._peg_._823

10. ATP:L-ribulose 5-phosphotransferase (rxn01763_c), EC 2.7.1.16
   ATP + L-Ribulose <=> ADP + H+ + L-ribulose-5-phosphate  (cytosol)
   Genes: 1590_._262_._peg_._2937

11. L-ribulose-5-phosphate 4-epimerase (rxn04082_c), EC 5.1.3.4
   L-ribulose-5-phosphate <=> D-Xylulose5-phosphate  (cytosol)
   Genes: 1590_._262_._peg_._2936

12. L-ribulose-5-phosphate 3-epimerase (rxn02321_c), EC 5.-.-.-, 5.1.3.1, 5.1.3.22
   L-ribulose-5-phosphate <=> L-Xylulose 5-phosphate  (cytosol)
   Genes: 1590_._262_._peg_._2353 or 1590_._262_._peg_._2872